Pathway: Biosynthesis of cofactors - Skermanella cutis (part 1 of 2)
KEGG pathway skt01240
Organism: Skermanella cutis (Prokaryotes > Bacteria > Alphaproteobacteria > Skermanella)
Genes are placed on KEGG's reference pathway by orthology. The organism may not use every step.
Class: Pathway map

## Cobalamin biosynthesis, cobyrinate a,c-diamide => cobalamin (module M00122, complete in this genome)
Step 1: Cob(II)yrinate a,c diamide => Adenosyl cobyrinate a,c diamide. 2 ATP + 2 Cob(II)yrinate a,c diamide + [Reduced NADPH---hemoprotein reductase] <=> 2 Triphosphate + 2 Adenosyl cobyrinate a,c diamide + [Oxidized NADPH---hemoprotein reductase] (R12184, EC 2.5.1.17). Catalysed by cob(I)alamin adenosyltransferase: IGS68_10640; cob(I)alamin adenosyltransferase: cobO (IGS68_15105).
Step 2: Adenosyl cobyrinate a,c diamide => Adenosyl cobyrinate hexaamide. Adenosyl cobyrinate a,c diamide + 4 L-Glutamine + 4 ATP + 4 H2O <=> Adenosyl cobyrinate hexaamide + 4 L-Glutamate + 4 Orthophosphate + 4 ADP (R05225, EC 6.3.5.10). Catalysed by adenosylcobyric acid synthase: IGS68_15100.
Step 3: Adenosyl cobyrinate hexaamide => Adenosyl cobinamide. ATP + Adenosyl cobyrinate hexaamide + (R)-1-Aminopropan-2-ol <=> ADP + Orthophosphate + Adenosyl cobinamide (R07302, EC 6.3.1.10). Catalysed by cobalamin biosynthesis protein CobC: IGS68_15040; adenosylcobinamide-phosphate synthase: IGS68_02870, IGS68_15095.
Step 4: Adenosyl cobinamide => Adenosyl cobinamide phosphate. Adenosyl cobinamide + ATP <=> Adenosyl cobinamide phosphate + ADP (R05221, EC 2.7.1.156). Catalysed by adenosylcobinamide kinase / adenosylcobinamide-phosphate guanylyltransferase: cobU (IGS68_15120). Alternatively: Adenosyl cobinamide + GTP <=> Adenosyl cobinamide phosphate + GDP (R06558, EC 2.7.1.156). Catalysed by adenosylcobinamide kinase / adenosylcobinamide-phosphate guanylyltransferase: cobU.
  Alternative to steps 3-4: Adenosyl cobyrinate hexaamide => Adenosyl cobinamide phosphate. Adenosyl cobyrinate hexaamide + D-1-Aminopropan-2-ol O-phosphate + ATP <=> Adenosyl cobinamide phosphate + ADP + Orthophosphate (R06529, EC 6.3.1.10). Catalysed by cobalamin biosynthesis protein CobC: IGS68_15040; adenosylcobinamide-phosphate synthase: IGS68_02870, IGS68_15095.
Step 5: Adenosyl cobinamide phosphate => Adenosine-GDP-cobinamide. Adenosyl cobinamide phosphate + GTP <=> Adenosine-GDP-cobinamide + Diphosphate (R05222, EC 2.7.7.62). Catalysed by adenosylcobinamide kinase / adenosylcobinamide-phosphate guanylyltransferase: cobU.
Step 6: New starting compound: Dimethylbenzimidazole => N1-(5-Phospho-alpha-D-ribosyl)-5,6-dimethylbenzimidazole. Nicotinate D-ribonucleotide + Dimethylbenzimidazole <=> Nicotinate + N1-(5-Phospho-alpha-D-ribosyl)-5,6-dimethylbenzimidazole + H+ (R04148, EC 2.4.2.21). Catalysed by nicotinate-nucleotide--dimethylbenzimidazole phosphoribosyltransferase: cobT (IGS68_02885).
Step 7: N1-(5-Phospho-alpha-D-ribosyl)-5,6-dimethylbenzimidazole => alpha-Ribazole. N1-(5-Phospho-alpha-D-ribosyl)-5,6-dimethylbenzimidazole + H2O <=> alpha-Ribazole + Orthophosphate (R04594, EC 3.1.3.73). Catalysed by alpha-ribazole phosphatase: IGS68_02875.
Step 8: Adenosine-GDP-cobinamide + alpha-Ribazole => Cobamide coenzyme. Cobamide coenzyme + GMP <=> Adenosine-GDP-cobinamide + alpha-Ribazole (R05223, EC 2.7.8.26). Catalysed by adenosylcobinamide-GDP ribazoletransferase: cobS (IGS68_02880).

## NAD biosynthesis, aspartate => quinolinate => NAD (module M00115, complete in this genome)
Step 1: L-Aspartate => Iminoaspartate. L-Aspartate + Oxygen <=> Iminoaspartate + Hydrogen peroxide (R00481, EC 1.4.3.16). Catalysed by L-aspartate oxidase: IGS68_18770.
Step 2: Iminoaspartate => Quinolinate. Quinolinate + 2 H2O + Orthophosphate <=> Iminoaspartate + Glycerone phosphate (R04292, EC 2.5.1.72). Catalysed by quinolinate synthase: nadA (IGS68_18775).
Step 3: Quinolinate => Nicotinate D-ribonucleotide. Nicotinate D-ribonucleotide + Diphosphate + CO2 <=> Quinolinate + 5-Phospho-alpha-D-ribose 1-diphosphate (R03348, EC 2.4.2.19). Catalysed by nicotinate-nucleotide pyrophosphorylase (carboxylating): IGS68_18765.
Step 4: Nicotinate D-ribonucleotide => Deamino-NAD+. ATP + Nicotinate D-ribonucleotide <=> Diphosphate + Deamino-NAD+ (R03005, EC 2.7.7.18). Catalysed by nicotinate-nucleotide adenylyltransferase: IGS68_21400.
Step 5: Deamino-NAD+ => NAD+. ATP + Deamino-NAD+ + Ammonia <=> AMP + Diphosphate + NAD+ (R00189, EC 6.3.1.5). Catalysed by NAD+ synthase: IGS68_11805. Alternatively: ATP + Deamino-NAD+ + L-Glutamine + H2O <=> AMP + Diphosphate + NAD+ + L-Glutamate (R00257, EC 6.3.5.1). Catalysed by NAD+ synthase (glutamine-hydrolysing): IGS68_22895.

## Pyrimidine ribonucleotide biosynthesis, UMP => UDP/UTP,CDP/CTP (module M00052, complete in this genome)
Step 1: UMP <=> UDP. ATP + UMP <=> ADP + UDP (R00158, EC 2.7.4.22). Catalysed by uridylate kinase: IGS68_13275.
Step 2: UDP <=> UTP. ATP + UDP <=> ADP + UTP (R00156, EC 2.7.4.6). Catalysed by nucleoside-diphosphate kinase: ndk (IGS68_18435).
Step 3: UTP => CTP. ATP + UTP + Ammonia <=> ADP + Orthophosphate + CTP (R00571, EC 6.3.4.2). Catalysed by CTP synthase: IGS68_12470. Alternatively: ATP + UTP + L-Glutamine + H2O <=> ADP + Orthophosphate + CTP + L-Glutamate (R00573, EC 6.3.4.2). Catalysed by CTP synthase: IGS68_12470.
Step 4: CTP <=> CDP. ATP + CDP <=> ADP + CTP (R00570, EC 2.7.4.6). Catalysed by nucleoside-diphosphate kinase: ndk.

## Coenzyme A biosynthesis, pantothenate => CoA (module M00120, complete in this genome)
Step 1: Pantothenate => D-4'-Phosphopantothenate. ATP + Pantothenate <=> ADP + D-4'-Phosphopantothenate (R03018, EC 2.7.1.33). Catalysed by type III pantothenate kinase: IGS68_13345.
Step 2: D-4'-Phosphopantothenate => (R)-4'-Phosphopantothenoyl-L-cysteine. CTP + D-4'-Phosphopantothenate + L-Cysteine <=> CMP + Diphosphate + (R)-4'-Phosphopantothenoyl-L-cysteine (R04231, EC 6.3.2.5). Catalysed by phosphopantothenoylcysteine decarboxylase / phosphopantothenate---cysteine ligase: coaBC (IGS68_27735).
Step 3: (R)-4'-Phosphopantothenoyl-L-cysteine => Pantetheine 4'-phosphate. (R)-4'-Phosphopantothenoyl-L-cysteine <=> Pantetheine 4'-phosphate + CO2 (R03269, EC 4.1.1.36). Catalysed by phosphopantothenoylcysteine decarboxylase / phosphopantothenate---cysteine ligase: coaBC.
Step 4: Pantetheine 4'-phosphate => Dephospho-CoA. ATP + Pantetheine 4'-phosphate <=> Diphosphate + Dephospho-CoA (R03035, EC 2.7.7.3). Catalysed by pantetheine-phosphate adenylyltransferase: coaD (IGS68_12390).
Step 5: Dephospho-CoA => CoA. ATP + Dephospho-CoA <=> ADP + CoA (R00130, EC 2.7.1.24). Catalysed by dephospho-CoA kinase: IGS68_26370.

## Molybdenum cofactor biosynthesis, GTP => molybdenum cofactor (module M00880, complete in this genome)
Step 1: GTP => (8S)-3',8-Cyclo-7,8-dihydroguanosine 5'-triphosphate. GTP + S-Adenosyl-L-methionine + Reduced acceptor <=> (8S)-3',8-Cyclo-7,8-dihydroguanosine 5'-triphosphate + 5'-Deoxyadenosine + L-Methionine + Acceptor (R09394, EC 4.1.99.22). Catalysed by GTP 3',8-cyclase: moaA (IGS68_18235).
Step 2: (8S)-3',8-Cyclo-7,8-dihydroguanosine 5'-triphosphate => Precursor Z. (8S)-3',8-Cyclo-7,8-dihydroguanosine 5'-triphosphate + H2O <=> Precursor Z + Diphosphate (R11372, EC 4.6.1.17). Catalysed by cyclic pyranopterin monophosphate synthase: moaC (IGS68_12415).
Step 3: Precursor Z => Molybdopterin. Precursor Z + 2 Thiocarboxy-[sulfur-carrier protein] <=> Molybdopterin + 2 Sulfur-carrier protein (R09395, EC 2.8.1.12). Catalysed by molybdopterin synthase catalytic subunit: IGS68_06475.
Step 4: Molybdopterin => Adenylated molybdopterin. ATP + Molybdopterin <=> Diphosphate + Adenylated molybdopterin (R09726, EC 2.7.7.75). Catalysed by molybdopterin adenylyltransferase: moaB (IGS68_17315).
Step 5: Adenylated molybdopterin => Molybdoenzyme molybdenum cofactor. Adenylated molybdopterin + Molybdate <=> Molybdoenzyme molybdenum cofactor + AMP + H2O (R09735, EC 2.10.1.1). Catalysed by molybdopterin molybdotransferase: IGS68_12410, IGS68_22450, IGS68_25285, IGS68_25295.

## Adenine ribonucleotide biosynthesis, IMP => ADP,ATP (module M00049, complete in this genome)
Step 1: IMP => N6-(1,2-Dicarboxyethyl)-AMP. GTP + IMP + L-Aspartate <=> GDP + Orthophosphate + N6-(1,2-Dicarboxyethyl)-AMP (R01135, EC 6.3.4.4). Catalysed by adenylosuccinate synthase: IGS68_20210.
Step 2: N6-(1,2-Dicarboxyethyl)-AMP => AMP. N6-(1,2-Dicarboxyethyl)-AMP <=> Fumarate + AMP (R01083, EC 4.3.2.2). Catalysed by adenylosuccinate lyase: IGS68_11950.
Step 3: AMP => ADP. ATP + AMP <=> 2 ADP (R00127, EC 2.7.4.3). Catalysed by adenylate kinase: IGS68_20000; adenylate kinase: IGS68_08925.
Step 4: ADP => ATP. ATP + NDP <=> ADP + Nucleoside triphosphate (R00331, EC 2.7.4.6). Catalysed by nucleoside-diphosphate kinase: ndk.

## Lipoic acid biosynthesis, plants and bacteria, octanoyl-ACP => dihydrolipoyl-E2/H (module M00881, complete in this genome)
Step 1: Octanoyl-[acp] => [Lipoyl-carrier protein E2]-N6-octanoyl-L-lysine. Octanoyl-[acp] + Lipoyl-carrier protein E2 <=> [Lipoyl-carrier protein E2]-N6-octanoyl-L-lysine + Acyl-carrier protein (R12427, EC 2.3.1.181). Catalysed by lipoyl(octanoyl) transferase: lipB (IGS68_20205).
Step 2: [Lipoyl-carrier protein E2]-N6-octanoyl-L-lysine => Enzyme N6-(dihydrolipoyl)lysine. [Lipoyl-carrier protein E2]-N6-octanoyl-L-lysine + [Fe-S] cluster scaffold protein carrying a [4Fe-4S]2+ cluster + 2 S-Adenosyl-L-methionine + 2 Reduced [2Fe-2S] ferredoxin + 8 H+ <=> Enzyme N6-(dihydrolipoyl)lysine + [Fe-S] cluster scaffold protein + 2 Hydrogen sulfide + 4 Fe2+ + 2 L-Methionine + 2 5'-Deoxyadenosine + 2 Oxidized [2Fe-2S] ferredoxin (R12423, EC 2.8.1.8). Catalysed by lipoyl synthase: lipA (IGS68_12505).
Step 3: From the substrate of step 1: Octanoyl-[acp] => [Glycine cleavage system H]-N6-octanoyl-L-lysine. Octanoyl-[acp] + Glycine cleavage system H <=> [Glycine cleavage system H]-N6-octanoyl-L-lysine + Acyl-carrier protein (R12428, EC 2.3.1.181). Catalysed by lipoyl(octanoyl) transferase: lipB.
Step 4: [Glycine cleavage system H]-N6-octanoyl-L-lysine => Dihydrolipoylprotein. [Glycine cleavage system H]-N6-octanoyl-L-lysine + [Fe-S] cluster scaffold protein carrying a [4Fe-4S]2+ cluster + 2 S-Adenosyl-L-methionine + 2 Reduced [2Fe-2S] ferredoxin + 8 H+ <=> Dihydrolipoylprotein + [Fe-S] cluster scaffold protein + 2 Hydrogen sulfide + 4 Fe2+ + 2 L-Methionine + 2 5'-Deoxyadenosine + 2 Oxidized [2Fe-2S] ferredoxin (R12424, EC 2.8.1.8). Catalysed by lipoyl synthase: lipA.

## Glutathione biosynthesis, glutamate => glutathione (module M00118, complete in this genome)
Step 1: L-Glutamate => gamma-L-Glutamyl-L-cysteine. ATP + L-Glutamate + L-Cysteine <=> ADP + Orthophosphate + gamma-L-Glutamyl-L-cysteine (R00894, EC 6.3.2.2). Catalysed by glutamate---cysteine ligase: IGS68_07290.
Step 2: gamma-L-Glutamyl-L-cysteine => Glutathione. ATP + gamma-L-Glutamyl-L-cysteine + Glycine <=> ADP + Orthophosphate + Glutathione (R00497, EC 6.3.2.3). Catalysed by glutathione synthase: gshB (IGS68_27015).

## Cobalamin biosynthesis, anaerobic, uroporphyrinogen III => sirohydrochlorin => cobyrinate a,c-diamide (module M00924, partly present)
Step 1: Uroporphyrinogen III => Precorrin 2. 2 S-Adenosyl-L-methionine + Uroporphyrinogen III <=> 2 S-Adenosyl-L-homocysteine + Precorrin 2 (R03194, EC 2.1.1.107). Catalysed by uroporphyrin-III C-methyltransferase / precorrin-2 dehydrogenase / sirohydrochlorin ferrochelatase: cobA (IGS68_07690); uroporphyrin-III C-methyltransferase: cobA (IGS68_15085).
Step 2: Precorrin 2 => Sirohydrochlorin. Precorrin 2 + NAD+ <=> Sirohydrochlorin + NADH + H+ (R03947, EC 1.3.1.76). Catalysed by uroporphyrin-III C-methyltransferase / precorrin-2 dehydrogenase / sirohydrochlorin ferrochelatase: cobA; precorrin-2 dehydrogenase: IGS68_25115.
Step 3: Sirohydrochlorin => Cobalt-sirohydrochlorin. Sirohydrochlorin + Cobalt ion <=> Cobalt-sirohydrochlorin + 2 H+ (R05807, EC 4.99.1.3). Catalysed by sirohydrochlorin cobaltochelatase: IGS68_05475, IGS68_15045.
Step 4: Cobalt-sirohydrochlorin => Cobalt-factor III. Cobalt-sirohydrochlorin + S-Adenosyl-L-methionine <=> Cobalt-factor III + S-Adenosyl-L-homocysteine (R05808, EC 2.1.1.151). Catalysed by precorrin-2/cobalt-factor-2 C20-methyltransferase: IGS68_15060.
Step 5: Cobalt-factor III => Cobalt-precorrin 4. S-Adenosyl-L-methionine + Cobalt-factor III + Reduced acceptor <=> S-Adenosyl-L-homocysteine + Cobalt-precorrin 4 + Acceptor (R11580, EC 2.1.1.272). Catalysed by cobalt-precorrin 5A hydrolase / cobalt-factor III methyltransferase / precorrin-3B C17-methyltransferase: cobJ (IGS68_15065).
Step 6: Cobalt-precorrin 4 => Cobalt-precorrin 5A. Cobalt-precorrin 4 + S-Adenosyl-L-methionine <=> Cobalt-precorrin 5A + S-Adenosyl-L-homocysteine (R05810, EC 2.1.1.271). Catalysed by precorrin-4/cobalt-precorrin-4 C11-methyltransferase: cobM (IGS68_15070).
Step 7: Cobalt-precorrin 5A => Cobalt-precorrin 5B. Cobalt-precorrin 5A + H2O <=> Cobalt-precorrin 5B + Acetaldehyde (R07772, EC 3.7.1.12). Catalysed by cobalt-precorrin 5A hydrolase / cobalt-factor III methyltransferase / precorrin-3B C17-methyltransferase: cobJ.
Step 8: Cobalt-precorrin 5B => Cobalt-precorrin 6. Reaction R07773. No gene is listed for this step.
Step 9: Cobalt-precorrin 6 => Cobalt-dihydro-precorrin 6. Cobalt-precorrin 6 + NADH + H+ <=> Cobalt-dihydro-precorrin 6 + NAD+ (R05812, EC 1.3.1.106). Catalysed by precorrin-6A/cobalt-precorrin-6A reductase: IGS68_15075.
Step 10: Cobalt-dihydro-precorrin 6 => Cobalt-precorrin 7. Cobalt-dihydro-precorrin 6 + S-Adenosyl-L-methionine <=> Cobalt-precorrin 7 + S-Adenosyl-L-homocysteine + CO2 (R07774, EC 2.1.1.196). Catalysed by precorrin-6B C5,15-methyltransferase / cobalt-precorrin-6B C5,C15-methyltransferase: cbiE (IGS68_15055).
Step 11: Cobalt-precorrin 7 => Cobalt-precorrin 8. Cobalt-precorrin 7 + S-Adenosyl-L-methionine <=> Cobalt-precorrin 8 + S-Adenosyl-L-homocysteine (R07775, EC 2.1.1.289). Catalysed by precorrin-6B C5,15-methyltransferase / cobalt-precorrin-6B C5,C15-methyltransferase: cbiE.
Step 12: Cobalt-precorrin 8 <=> Cobyrinate (R05814, EC 5.4.99.60). Catalysed by precorrin-8X/cobalt-precorrin-8 methylmutase: IGS68_15050.
Step 13: Cobyrinate => Cob(II)yrinate a,c diamide. Cobyrinate + 2 L-Glutamine + 2 ATP + 2 H2O <=> Cob(II)yrinate a,c diamide + 2 L-Glutamate + 2 ADP + 2 Orthophosphate (R05815, EC 6.3.5.11). Catalysed by cobyrinic acid a,c-diamide synthase: IGS68_15090.

## Heme biosynthesis, plants and bacteria, glutamate => heme (module M00121, partly present)
Step 1: L-Glutamate => L-Glutamyl-tRNA(Glu). tRNA(Glu) + L-Glutamate + ATP <=> L-Glutamyl-tRNA(Glu) + Diphosphate + AMP (R05578, EC 6.1.1.17). Catalysed by glutamyl-tRNA synthetase: IGS68_11815, IGS68_13195.
Step 2: L-Glutamyl-tRNA(Glu) => (S)-4-Amino-5-oxopentanoate. L-Glutamyl-tRNA(Glu) + NADPH + H+ <=> (S)-4-Amino-5-oxopentanoate + tRNA(Glu) + NADP+ (R04109, EC 1.2.1.70). Catalysed by glutamyl-tRNA reductase: IGS68_05720.
Step 3: (S)-4-Amino-5-oxopentanoate => 5-Aminolevulinate. Reaction R02272. No gene is listed for this step.
Step 4: 5-Aminolevulinate => Porphobilinogen. 2 5-Aminolevulinate <=> Porphobilinogen + 2 H2O (R00036, EC 4.2.1.24). Catalysed by porphobilinogen synthase: hemB (IGS68_23815).
Step 5: Porphobilinogen => Hydroxymethylbilane. 4 Porphobilinogen + H2O <=> Hydroxymethylbilane + 4 Ammonia (R00084, EC 2.5.1.61). Catalysed by hydroxymethylbilane synthase: hemC (IGS68_27285).
Step 6: Hydroxymethylbilane => Uroporphyrinogen III. Hydroxymethylbilane <=> Uroporphyrinogen III + H2O (R03165, EC 4.2.1.75). Catalysed by uroporphyrinogen-III synthase: IGS68_27290.
Step 7: Uroporphyrinogen III => Coproporphyrinogen III. Uroporphyrinogen III <=> Coproporphyrinogen III + 4 CO2 (R03197, EC 4.1.1.37). Catalysed by uroporphyrinogen decarboxylase: IGS68_26350.
Step 8: Coproporphyrinogen III => Protoporphyrinogen IX. Coproporphyrinogen III + Oxygen <=> Protoporphyrinogen IX + 2 CO2 + 2 H2O (R03220, EC 1.3.3.3). Catalysed by coproporphyrinogen III oxidase: hemF (IGS68_04220). Alternatively: Coproporphyrinogen III + 2 S-Adenosyl-L-methionine <=> Protoporphyrinogen IX + 2 CO2 + 2 L-Methionine + 2 5'-Deoxyadenosine (R06895, EC 1.3.98.3). Catalysed by oxygen-independent coproporphyrinogen III oxidase: hemN (IGS68_10835).
Step 9: Protoporphyrinogen IX => Protoporphyrin. Protoporphyrinogen IX + 3 Acceptor <=> Protoporphyrin + 3 Reduced acceptor (R12605, EC 1.3.99.-). Catalysed by protoporphyrinogen IX oxidase: IGS68_16965, hemJ (IGS68_26340).
Step 10: Protoporphyrin => Heme. Protoporphyrin + Fe2+ <=> Heme + 2 H+ (R00310, EC 4.98.1.1). Catalysed by protoporphyrin/coproporphyrin ferrochelatase: hemH (IGS68_26345).

## Cobalamin biosynthesis, aerobic, uroporphyrinogen III => precorrin 2 => cobyrinate a,c-diamide (module M00925, partly present)
Step 1: Uroporphyrinogen III => Precorrin 2. Reaction R03194 (cobA), as in step 1 of module M00924.
Step 2: Precorrin 2 => Precorrin 3A. S-Adenosyl-L-methionine + Precorrin 2 <=> S-Adenosyl-L-homocysteine + Precorrin 3A + H+ (R03948, EC 2.1.1.130). Catalysed by precorrin-2/cobalt-factor-2 C20-methyltransferase: IGS68_15060.
Step 3: Precorrin 3A => Precorrin 3B. Reaction R05217. No gene is listed for this step.
Step 4: Precorrin 3B => Precorrin 4. S-Adenosyl-L-methionine + Precorrin 3B <=> S-Adenosyl-L-homocysteine + Precorrin 4 (R05180, EC 2.1.1.131). Catalysed by cobalt-precorrin 5A hydrolase / cobalt-factor III methyltransferase / precorrin-3B C17-methyltransferase: cobJ.
Step 5: Precorrin 4 => Precorrin 5. S-Adenosyl-L-methionine + Precorrin 4 <=> S-Adenosyl-L-homocysteine + Precorrin 5 (R05181, EC 2.1.1.133). Catalysed by precorrin-4/cobalt-precorrin-4 C11-methyltransferase: cobM.
Step 6: Precorrin 5 => Precorrin 6X. Reaction R05219. No gene is listed for this step.
Step 7: Precorrin 6X => Precorrin 6Y. Precorrin 6Y + NADP+ <=> Precorrin 6X + NADPH + H+ (R05150, EC 1.3.1.54). Catalysed by precorrin-6A/cobalt-precorrin-6A reductase: IGS68_15075.
Step 8: Precorrin 6Y => Precorrin 8X. 2 S-Adenosyl-L-methionine + Precorrin 6Y <=> 2 S-Adenosyl-L-homocysteine + Precorrin 8X + CO2 (R05149, EC 2.1.1.132). Catalysed by precorrin-6B C5,15-methyltransferase / cobalt-precorrin-6B C5,C15-methyltransferase: cbiE.
Step 9: Precorrin 8X <=> Hydrogenobyrinate (R05177, EC 5.4.99.61). Catalysed by precorrin-8X/cobalt-precorrin-8 methylmutase: IGS68_15050.
Step 10: Hydrogenobyrinate => Hydrogenobyrinate a,c diamide. Hydrogenobyrinate + 2 L-Glutamine + 2 ATP + 2 H2O <=> Hydrogenobyrinate a,c diamide + 2 Orthophosphate + 2 L-Glutamate + 2 ADP (R05224, EC 6.3.5.9). Catalysed by cobyrinic acid a,c-diamide synthase: IGS68_15090.
Step 11: Hydrogenobyrinate a,c diamide => Cob(II)yrinate a,c diamide. Hydrogenobyrinate a,c diamide + Cobalt ion + ATP + H2O <=> Cob(II)yrinate a,c diamide + Orthophosphate + ADP + H+ (R05227, EC 6.6.1.2). Catalysed by cobaltochelatase CobN: cobN (IGS68_15110); cobaltochelatase CobS: cobS (IGS68_23250); cobaltochelatase CobT: cobT (IGS68_23255).

## Riboflavin biosynthesis, plants and bacteria, GTP => riboflavin/FMN/FAD (module M00125, partly present)
Step 1: GTP => 2,5-Diamino-6-(5-phospho-D-ribosylamino)pyrimidin-4(3H)-one. GTP + 4 H2O <=> Formate + 2,5-Diamino-6-(5-phospho-D-ribosylamino)pyrimidin-4(3H)-one + 2 Orthophosphate (R00425, EC 3.5.4.25). Catalysed by GTP cyclohydrolase II: ribA (IGS68_26200); 3,4-dihydroxy 2-butanone 4-phosphate synthase / GTP cyclohydrolase II: ribB (IGS68_23735).
Step 2: 2,5-Diamino-6-(5-phospho-D-ribosylamino)pyrimidin-4(3H)-one => 5-Amino-6-(5'-phosphoribosylamino)uracil. 2,5-Diamino-6-(5-phospho-D-ribosylamino)pyrimidin-4(3H)-one + H2O <=> 5-Amino-6-(5'-phosphoribosylamino)uracil + Ammonia (R03459, EC 3.5.4.26). Catalysed by diaminohydroxyphosphoribosylaminopyrimidine deaminase / 5-amino-6-(5-phosphoribosylamino)uracil reductase: ribD (IGS68_23750), IGS68_26190.
Step 3: 5-Amino-6-(5'-phosphoribosylamino)uracil => 5-Amino-6-(5'-phospho-D-ribitylamino)uracil. 5-Amino-6-(5'-phospho-D-ribitylamino)uracil + NADP+ <=> 5-Amino-6-(5'-phosphoribosylamino)uracil + NADPH + H+ (R03458, EC 1.1.1.193). Catalysed by diaminohydroxyphosphoribosylaminopyrimidine deaminase / 5-amino-6-(5-phosphoribosylamino)uracil reductase: ribD, IGS68_26190.
Step 4: 5-Amino-6-(5'-phospho-D-ribitylamino)uracil => 5-Amino-6-(1-D-ribitylamino)uracil. Reaction R07280. No gene is listed for this step.
Step 5: New starting compound: D-Ribulose 5-phosphate => L-3,4-Dihydroxybutan-2-one 4-phosphate. D-Ribulose 5-phosphate <=> L-3,4-Dihydroxybutan-2-one 4-phosphate + Formate (R07281, EC 4.1.99.12). Catalysed by 3,4-dihydroxy 2-butanone 4-phosphate synthase / GTP cyclohydrolase II: ribB.
Step 6: 5-Amino-6-(1-D-ribitylamino)uracil + L-3,4-Dihydroxybutan-2-one 4-phosphate => 6,7-Dimethyl-8-(D-ribityl)lumazine. 5-Amino-6-(1-D-ribitylamino)uracil + L-3,4-Dihydroxybutan-2-one 4-phosphate <=> 6,7-Dimethyl-8-(D-ribityl)lumazine + 2 H2O + Orthophosphate (R04457, EC 2.5.1.78). Catalysed by 6,7-dimethyl-8-ribityllumazine synthase: IGS68_23730.
Step 7: 6,7-Dimethyl-8-(D-ribityl)lumazine => Riboflavin. 2 6,7-Dimethyl-8-(D-ribityl)lumazine <=> Riboflavin + 5-Amino-6-(1-D-ribitylamino)uracil (R00066, EC 2.5.1.9). Catalysed by riboflavin synthase: IGS68_23740.
Step 8: Riboflavin => FMN. ATP + Riboflavin <=> ADP + FMN (R00549, EC 2.7.1.26). Catalysed by riboflavin kinase / FMN adenylyltransferase: IGS68_06810.
Step 9: FMN => FAD. ATP + FMN <=> Diphosphate + FAD (R00161, EC 2.7.7.2). Catalysed by riboflavin kinase / FMN adenylyltransferase: IGS68_06810.

## Pimeloyl-ACP biosynthesis, BioC-BioH pathway, malonyl-ACP => pimeloyl-ACP (module M00572, partly present)
Step 1: Malonyl-[acyl-carrier protein] => Malonyl-[acp] methyl ester. Reaction R09543. No gene is listed for this step.
Step 2: Malonyl-[acp] methyl ester => 3-Ketoglutaryl-[acp] methyl ester. Malonyl-[acp] methyl ester + Malonyl-[acyl-carrier protein] <=> 3-Ketoglutaryl-[acp] methyl ester + CO2 + Acyl-carrier protein (R10115, EC 2.3.1.179, 2.3.1.41). Catalysed by 3-oxoacyl-[acyl-carrier-protein] synthase I: IGS68_29690; 3-oxoacyl-[acyl-carrier-protein] synthase II: fabF (IGS68_18485), IGS68_33050, IGS68_33080.
Step 3: 3-Ketoglutaryl-[acp] methyl ester => 3-Hydroxyglutaryl-[acp] methyl ester. 3-Ketoglutaryl-[acp] methyl ester + NADPH + H+ <=> 3-Hydroxyglutaryl-[acp] methyl ester + NADP+ (R10116, EC 1.1.1.100). Catalysed by 3-oxoacyl-[acyl-carrier protein] reductase: IGS68_16970, fabG (IGS68_18495), IGS68_24325, IGS68_25210, IGS68_28460, IGS68_29475, fabG (IGS68_29705), IGS68_30555, IGS68_30565, IGS68_31785, IGS68_33065.
Step 4: 3-Hydroxyglutaryl-[acp] methyl ester => Enoylglutaryl-[acp] methyl ester. 3-Hydroxyglutaryl-[acp] methyl ester <=> Enoylglutaryl-[acp] methyl ester + H2O (R10117, EC 4.2.1.59). Catalysed by 3-hydroxyacyl-[acyl-carrier-protein] dehydratase: fabZ (IGS68_13230), IGS68_29660, IGS68_33070.
